Carbon fixation pathways in prokaryotes - Thermotoga sp. RQ7
KEGG pathway thr00720
Organism: Thermotoga sp. RQ7 (Prokaryotes > Bacteria > Thermotogota > Thermotoga)
The steps and any description are KEGG's general ones. This genome's genes are matched to them by orthology.
Class: Metabolism > Energy metabolism

[Phosphate acetyltransferase-acetate kinase pathway, acetyl-CoA => acetate (module M00579, complete in this genome)]
1. Acetyl-CoA <=> Acetyl phosphate. Acetyl-CoA + Orthophosphate <=> CoA + Acetyl phosphate (R00230, EC 2.3.1.8). Catalysed by phosphate acetyltransferase: TRQ7_08660; putative phosphotransacetylase: TRQ7_03025.
2. Acetyl phosphate <=> Acetate. ATP + Acetate <=> ADP + Acetyl phosphate (R00315, EC 2.7.2.1). Catalysed by acetate kinase: TRQ7_03525.

[Further reactions]
  Fumarate <=> (S)-Malate. (S)-Malate <=> Fumarate + H2O (R01082, EC 4.2.1.2). Catalysed by fumarate hydratase subunit alpha: TRQ7_02110; fumarate hydratase subunit beta: TRQ7_02105.
  Acetyl-CoA => Pyruvate. 2 Reduced ferredoxin + Acetyl-CoA + CO2 + 2 H+ <=> 2 Oxidized ferredoxin + Pyruvate + CoA (R01196, EC 1.2.7.1, 1.2.7.11). Catalysed by pyruvate ferredoxin oxidoreductase alpha subunit: porA (TRQ7_04880); pyruvate ferredoxin oxidoreductase beta subunit: TRQ7_04875; pyruvate ferredoxin oxidoreductase delta subunit: TRQ7_04885; pyruvate ferredoxin oxidoreductase gamma subunit: TRQ7_04890; 2-oxoglutarate/2-oxoacid ferredoxin oxidoreductase subunit alpha: TRQ7_00245, TRQ7_06170, TRQ7_08510; 2-oxoglutarate/2-oxoacid ferredoxin oxidoreductase subunit beta: TRQ7_02820, TRQ7_06175, TRQ7_08505.
  Pyruvate => Phosphoenolpyruvate. ATP + Pyruvate + Orthophosphate <=> AMP + Phosphoenolpyruvate + Diphosphate (R00206, EC 2.7.9.1). Catalysed by pyruvate, orthophosphate dikinase: TRQ7_03535.
  Succinyl-CoA => 2-Oxoglutarate. 2 Reduced ferredoxin + Succinyl-CoA + CO2 + 2 H+ <=> 2 Oxidized ferredoxin + 2-Oxoglutarate + CoA (R01197, EC 1.2.7.11, 1.2.7.3). Catalysed by 2-oxoglutarate/2-oxoacid ferredoxin oxidoreductase subunit alpha: TRQ7_00245, TRQ7_06170, TRQ7_08510; 2-oxoglutarate/2-oxoacid ferredoxin oxidoreductase subunit beta: TRQ7_02820, TRQ7_06175, TRQ7_08505; 2-oxoglutarate ferredoxin oxidoreductase subunit delta: TRQ7_00240, TRQ7_06165; 2-oxoglutarate ferredoxin oxidoreductase subunit gamma: TRQ7_02815, TRQ7_06180.
  2-Oxoglutarate => Isocitrate. Isocitrate + NADP+ <=> 2-Oxoglutarate + CO2 + NADPH + H+ (R00267, EC 1.1.1.42). Catalysed by isocitrate dehydrogenase: TRQ7_08595.
  CO2 => CO. CO + H2O + 2 Oxidized ferredoxin <=> CO2 + 2 Reduced ferredoxin + 2 H+ (R07157, EC 1.2.7.4). Catalysed by anaerobic carbon-monoxide dehydrogenase iron sulfur subunit: TRQ7_02870.
  Formate + Tetrahydrofolate => 10-Formyltetrahydrofolate. Tetrahydrofolate + Formate + ATP <=> ADP + Orthophosphate + 10-Formyltetrahydrofolate (R00943, EC 6.3.4.3). Catalysed by formate--tetrahydrofolate ligase: TRQ7_06215.
  10-Formyltetrahydrofolate => 5,10-Methenyltetrahydrofolate. 5,10-Methenyltetrahydrofolate + H2O <=> 10-Formyltetrahydrofolate + H+ (R01655, EC 3.5.4.9). Catalysed by methylenetetrahydrofolate dehydrogenase (NADP+) / methenyltetrahydrofolate cyclohydrolase: TRQ7_06220.
  5,10-Methenyltetrahydrofolate => 5,10-Methylenetetrahydrofolate. 5,10-Methylenetetrahydrofolate + NADP+ <=> 5,10-Methenyltetrahydrofolate + NADPH (R01220, EC 1.5.1.5). Catalysed by methylenetetrahydrofolate dehydrogenase (NADP+) / methenyltetrahydrofolate cyclohydrolase: TRQ7_06220.

[Modules complete in this genome]
  Phosphate acetyltransferase-acetate kinase pathway, acetyl-CoA => acetate (M00579)
